# Cardiolipin Biosynthesis CL(22:5(4Z,7Z,10Z,13Z,16Z)/20:3(11Z,14Z,17Z)/14:0/20:2(11Z,14Z)) (SMP0334297)

Organism: Mus musculus
Category: Metabolite Pathway / Metabolic

## Summary
Cardiolipin (CL) is an important component of the inner mitochondrial membrane where it constitutes about 20% of the total lipid composition. It is essential for the optimal function of numerous enzymes that are involved in mitochondrial energy metabolism (Wikipedia). Cardiolipin biosynthesis occurs mainly in the mitochondria, but there also exists an alternative synthesis route for CDP-diacylglycerol that takes place in the endoplasmic reticulum. This second route may supplement this pathway. All membrane-localized enzymes are coloured dark green in the image. First, dihydroxyacetone phosphate (or glycerone phosphate) from glycolysis is used by the cytosolic enzyme glycerol-3-phosphate dehydrogenase [NAD(+)] to synthesize sn-glycerol 3-phosphate. Second, the mitochondrial outer membrane enzyme glycerol-3-phosphate acyltransferase esterifies an acyl-group to the sn-1 position of sn-glycerol 3-phosphate to form 1-acyl-sn-glycerol 3-phosphate (lysophosphatidic acid or LPA). Third, the enzyme 1-acyl-sn-glycerol-3-phosphate acyltransferase converts LPA into phosphatidic acid (PA or 1,2-diacyl-sn-glycerol 3-phosphate) by esterifying an acyl-group to the sn-2 position of the glycerol backbone. PA is then transferred to the inner mitochondrial membrane to continue cardiolipin synthesis. Fourth, magnesium-dependent phosphatidate cytidylyltransferase catalyzes the conversion of PA into CDP-diacylglycerol. Fifth, CDP-diacylglycerol--glycerol-3-phosphate 3-phosphatidyltransferase synthesizes phosphatidylglycerophosphate (PGP). Sixth, phosphatidylglycerophosphatase and protein-tyrosine phosphatase dephosphorylates PGP to form phosphatidylglycerol (PG). Last, cardiolipin synthase catalyzes the synthesis of cardiolipin by transferring a phosphatidyl group from a second CDP-diacylglycerol to PG. It requires a divalent metal cation cofactor.

## References
PMID 3027100, PMID 3755721, PMID 3015943, PMID 1721057, PMID 16682971, PMID 16141072